One subsystem of universe_draft (cdanielmachado/carveme), a genome-scale metabolic model of an organism or community that the file does not name: 26 reactions.
The model file names no subsystems; reactions are grouped by the subsystem or pathway that their identifiers have in BiGG, VMH, KEGG or MetaCyc, so a group may be only a fragment of its pathway.

1. L arginine transport in via proton antiport  vacuolar
   L-Arginine [cytosol] + H+ [vacuole] <=> H+ [cytosol] + L-Arginine [vacuole]

2. L aspartate transport out via proton symport  vacuolar
   L-Aspartate [vacuole] + H+ [vacuole] <=> L-Aspartate [cytosol] + H+ [cytosol]

3. CO2 vacuolar transport
   CO2 [cytosol] <=> CO2 [vacuole]

4. Glycogen vacuolar  transport  via autophagy
   Glycogen [cytosol] <=> Glycogen [vacuole]

5. Glucose transport  vacuolar
   D-Glucose [cytosol] <=> D-Glucose [vacuole]

6. L glutamate transport out via proton symport  vacuolar
   L-Glutamate [vacuole] + H+ [vacuole] <=> L-Glutamate [cytosol] + H+ [cytosol]

7. Reduced glutathione via ABC system  vacuolar
   Reduced glutathione [cytosol] + ATP [vacuole] + H2O [vacuole] <=> ADP [vacuole] + Reduced glutathione [vacuole] + H+ [vacuole] + Phosphate [vacuole]

8. H2O transport  vacuolar
   H2O [cytosol] <=> H2O [vacuole]

9. L histidine transport in via proton antiport  vacuolar
   L-Histidine [cytosol] + H+ [vacuole] <=> H+ [cytosol] + L-Histidine [vacuole]

10. L cystine transport via proton symport  vacuolar
   L Cystine [vacuole] + H+ [vacuole] <=> H+ [cytosol] + L Cystine [cytosol]

11. L lysine transport in via proton antiport  vacuolar
   L-Lysine [cytosol] + H+ [vacuole] <=> H+ [cytosol] + L-Lysine [vacuole]

12. Phosphatidylethanolamine vacuolar transport  yeast specific
   Phosphatidylethanolamine yeast specific [cytosol] <=> Phosphatidylethanolamine yeast specific [vacuole]

13. Phosphate vacuolar transport via proton symport
   H+ [cytosol] + Phosphate [cytosol] <=> H+ [vacuole] + Phosphate [vacuole]

14. Phosphatidylserine vacuolar transport  yeast specific
   Phosphatidylserine yeast specific [cytosol] <=> Phosphatidylserine yeast specific [vacuole]

15. Taurcholate via ABC system  vacuolar
   ATP [vacuole] + H2O [vacuole] + Taurocholic acid [cytosol] <=> ADP [vacuole] + H+ [vacuole] + Phosphate [vacuole] + Taurocholic acid [vacuole]

16. Trehalose vacuolar transport via proton symport
   H+ [cytosol] + Trehalose [cytosol] <=> H+ [vacuole] + Trehalose [vacuole]

17. L asparagine transport in via proton antiport  vacuolar
   L-Asparagine [cytosol] + H+ [vacuole] <=> H+ [cytosol] + L-Asparagine [vacuole]

18. L asparagine transport out via proton symport  vacuolar
   L-Asparagine [vacuole] + H+ [vacuole] <=> L-Asparagine [cytosol] + H+ [cytosol]

19. L glutamine transport in via proton antiport  vacuolar
   L-Glutamine [cytosol] + H+ [vacuole] <=> H+ [cytosol] + L-Glutamine [vacuole]

20. L glutamine transport out via proton symport  vacuolar
   L-Glutamine [vacuole] + H+ [vacuole] <=> L-Glutamine [cytosol] + H+ [cytosol]

21. L isoleucine transport in via proton antiport  vacuolar
   L-Isoleucine [cytosol] + H+ [vacuole] <=> H+ [cytosol] + L-Isoleucine [vacuole]

22. L isoleucine transport out via proton symport  vacuolar
   H+ [vacuole] + L-Isoleucine [vacuole] <=> H+ [cytosol] + L-Isoleucine [cytosol]

23. L leucine transport in via proton antiport  vacuolar
   L-Leucine [cytosol] + H+ [vacuole] <=> H+ [cytosol] + L-Leucine [vacuole]

24. L leucine transport out via proton symport  vacuolar
   H+ [vacuole] + L-Leucine [vacuole] <=> H+ [cytosol] + L-Leucine [cytosol]

25. L tyrosine transport in via proton antiport  vacuolar
   L-Tyrosine [cytosol] + H+ [vacuole] <=> H+ [cytosol] + L-Tyrosine [vacuole]

26. L tyrosine transport out via proton symport  vacuolar
   H+ [vacuole] + L-Tyrosine [vacuole] <=> H+ [cytosol] + L-Tyrosine [cytosol]

Subsystem: Transport, Vacuolar